Glycolysis / Gluconeogenesis in Arabidopsis thaliana
Subsystem of Model Exported from COBRA Toolbox (emilpaulitz/PCM), a genome-scale metabolic model of Arabidopsis thaliana. It holds 15 reactions and 48 genes.

1. 2-phospho-D-glycerate hydro-lyase (phosphoenolpyruvate-forming), EC 4.2.1.11
   2-Phosphoglycerate <-> H2O, water + Phosphoenolpyruvate  (chloroplast)
   Genes: KIW84_010695 or lcl_JAMSHJ010000001.1_prot_KAI5441328.1_1004
   Rhea 10164, 10165; KEGG R00658; MetaNetX MNXR97932

2. acetaldehyde:NAD+ oxidoreductase, EC 1.2.1.3, 1.2.1.5
   H2O, water + NAD+ + Acetaldehyde -> NADH + Acetate + 2 H+, proton  (chloroplast)
   Genes: ALDH3I1 [At4g34240]
   Rhea 25294, 25295; KEGG R00710; MetaNetX MNXR95749
   Note: Imported from aragem model, gpr from Uniprot

3. Acetate:CoA ligase (AMP-forming), EC 6.2.1.1
   Adenosine 5-triphosphate + CoA + Acetate -> Diphosphate, Pyrophosphate + Adenosine 5-monophosphate + [FA0705] CoA 2:0 [Acetyl coenzyme A]  (chloroplast)
   Genes: lcl_JAMSHJ010000003.1_prot_KAI5427876.1_4266
   Rhea 23176, 23177; KEGG R00235; MetaNetX MNXR190571

4. pyruvate:pyruvate acetaldehydetransferase (decarboxylating);, EC 2.2.1.6
   2 Pyruvate + H+, proton -> CO2, carbon dioxide + 2-Acetolactate  (chloroplast)
   Genes: KIW84_015474 or KIW84_051701 or KIW84_051704 or lcl_JAMSHJ010000005.1_prot_KAI5404646.1_2439 or lcl_JAMSHJ010000005.1_prot_KAI5404649.1_2442
   Rhea 25249, 25250; KEGG R00006; MetaNetX MNXR146819

5. ATP:D-fructose-6-phosphate 1-phosphotransferase, EC 2.7.1.11
   Adenosine 5-triphosphate + H+, proton + D-Fructose 6-phosphate -> Adenosine 5-diphosphate + Fructose 1,6-bisphosphate  (chloroplast)
   Genes: KIW84_023017 or KIW84_043441 or KIW84_064640 or lcl_JAMSHJ010000004.1_prot_KAI5419269.1_4945 or lcl_JAMSHJ010000006.1_prot_KAI5399357.1_6711
   Rhea 16109, 16110; KEGG R00756; MetaNetX MNXR145952

6. Pyr kinase, EC 2.7.1.40
   Adenosine 5-diphosphate + Phosphoenolpyruvate + H+, proton -> Adenosine 5-triphosphate + Pyruvate  (chloroplast)
   Genes: (lcl_JAMSHJ010000001.1_prot_KAI5443860.1_3535 and lcl_JAMSHJ010000006.1_prot_KAI5397783.1_5136) or (lcl_JAMSHJ010000006.1_prot_KAI5397783.1_5136 and lcl_JAMSHJ010000001.1_prot_KAI5443859.1_3536)
   Rhea 18157, 18158; KEGG R00200; MetaNetX MNXR103371

7. ATP:pyruvate,phosphate phosphotransferase, EC 2.7.9.1
   Adenosine 5-triphosphate + Orthophosphate + Pyruvate -> Diphosphate, Pyrophosphate + Adenosine 5-monophosphate + Phosphoenolpyruvate + H+, proton  (chloroplast)
   Genes: KIW84_041071 or lcl_JAMSHJ010000004.1_prot_KAI5415889.1_1565 or lcl_JAMSHJ010000004.1_prot_KAI5415890.1_1566 or lcl_JAMSHJ010000004.1_prot_KAI5415894.1_1570
   Rhea 10756, 10757; KEGG R00206; MetaNetX MNXR103107

8. alpha-D-Glucose 1-phosphate 1,6-phosphomutase, EC 5.4.2.2
   2 H+, proton + Glucose 1-phosphate <-> alpha-D-Glucose 6-phosphate  (chloroplast)
   Genes: KIW84_065481 or lcl_JAMSHJ010000006.1_prot_KAI5400611.1_7964
   Rhea 23536, 23537; KEGG R00959; MetaNetX MNXR145963

9. ATP:pyruvate,water phosphotransferase, EC 2.7.9.2
   H2O, water + Adenosine 5-triphosphate + Pyruvate -> Orthophosphate + Adenosine 5-monophosphate + Phosphoenolpyruvate + 2 H+, proton  (chloroplast)
   Genes: GRMZM2G412611_T01.CDS
   Rhea 11364, 11365; KEGG R00199; MetaNetX MNXR103140
   Note: Evidence and GPR from Uniprot or BRENDA

10. acetaldehyde:NADP+ oxidoreductase, EC 1.2.1.4, 1.2.1.5
   H2O, water + NADP+ + Acetaldehyde -> NADPH + Acetate + 2 H+, proton  (chloroplast)
   Rhea 25298, 25299; KEGG R00711; MetaNetX MNXR95750
   Note: Imported from aragem model, gpr from Uniprot

11. D-glyceraldehyde 3-phosphate:NADP+ oxidoreductase, EC 1.2.1.9, 1.2.1.90
   H2O, water + NADP+ + Glyceraldehyde 3-phosphate -> NADPH + 2 H+, proton + 3-Phosphoglycerate  (chloroplast)
   Rhea 14669, 14670; KEGG R01058; MetaNetX MNXR147145
   Note: Imported from aragem model, gpr from Uniprot

12. D-phosphoglycerate 2,3-phosphomutase, EC 5.4.2.11, 5.4.2.12
   2-Phosphoglycerate <-> 3-Phosphoglycerate  (chloroplast)
   Genes: lcl_JAMSHJ010000005.1_prot_KAI5407947.1_5741 or lcl_JAMSHJ010000005.1_prot_KAI5407948.1_5740 or lcl_JAMSHJ010000007.1_prot_KAI5384409.1_2005
   Rhea 15901, 15902; KEGG R01518; MetaNetX MNXR102547

13. D-glyceraldehyde-3-phosphate aldose-ketose-isomerase, EC 5.3.1.1
   Glyceraldehyde 3-phosphate <-> Dihydroxyacetone phosphate  (chloroplast)
   Genes: KIW84_031555 or lcl_JAMSHJ010000003.1_prot_KAI5425780.1_2170
   Rhea 18585, 18586; KEGG R01015; MetaNetX MNXR146574

14. D-glucose 1-epimerase, EC 5.1.3.3
   alpha-D-Glucose <-> beta-D-Glucose  (chloroplast)
   Genes: GRMZM2G047592_T01.CDS or GRMZM2G047592_T02.CDS or GRMZM2G047592_T03.CDS or GRMZM2G041356_T02.CDS or GRMZM5G898915_T05.CDS or GRMZM2G100452_T01.CDS or GRMZM2G125233_T02.CDS or GRMZM2G092621_T01.CDS or GRMZM2G041356_T01.CDS or GRMZM2G125233_T01.CDS or GRMZM5G898915_T01.CDS or GRMZM2G315401_T02.CDS or GRMZM5G898915_T02.CDS or GRMZM2G315401_T01.CDS or GRMZM2G056629_T01.CDS or GRMZM5G898915_T04.CDS or GRMZM2G056629_T02.CDS or GRMZM2G056629_T03.CDS or GRMZM5G898915_T03.CDS
   Rhea 10264, 10265; KEGG R01602; MetaNetX MNXR107082
   Note: Evidence and GPR from Uniprot or BRENDA

15. rxn00544, EC 4.1.1.1
   ThPP, Thiamine pyrophosphate + Acetaldehyde -> 2-(alpha-Hydroxyethyl)thiamine diphosphate  (chloroplast)
   Genes: unknown gene
   KEGG R00755; MetaNetX MNXR102421
   Note: Evidence and GPR from Uniprot or BRENDA